A KEGG organism pathway
Organism: Leptolyngbya sp. IPPAS B-1204 (Prokaryotes > Bacteria > Cyanobacteriota > Leptolyngbya)
Derived from the reference map by orthology, which does not show that the pathway is active here.
Only part of this genome's gene assignments is listed here.

[Reaction sequence 1 (genes listed for only part of it)]
1) UMP <=> UDP. ATP + UMP <=> ADP + UDP (R00158, EC 2.7.4.22). Catalysed by uridylate kinase: pyrH (EDM05_022440).
2) UDP <=> UTP. ATP + UDP <=> ADP + UTP (R00156, EC 2.7.4.6). Catalysed by nucleoside-diphosphate kinase: ndk (EDM05_042965).
3) UTP => CTP. Reaction R00571 or R00573.
4) CTP <=> CDP. ATP + CDP <=> ADP + CTP (R00570, EC 2.7.4.6). Catalysed by nucleoside-diphosphate kinase: ndk.

[Further reactions]
* L-Glutamine => Carbamoyl phosphate. 2 ATP + L-Glutamine + HCO3- + H2O <=> 2 ADP + Orthophosphate + L-Glutamate + Carbamoyl phosphate (R00575, EC 6.3.5.5). Catalysed by carbamoyl-phosphate synthase large subunit: carB (EDM05_62750); carbamoyl-phosphate synthase small subunit: carA (EDM05_034950).
* Orotate + 5-Phospho-alpha-D-ribose 1-diphosphate <=> Orotidine 5'-phosphate. Orotidine 5'-phosphate + Diphosphate <=> Orotate + 5-Phospho-alpha-D-ribose 1-diphosphate (R01870, EC 2.4.2.10). Catalysed by orotate phosphoribosyltransferase: pyrE (EDM05_035850).
* Orotidine 5'-phosphate => UMP. Orotidine 5'-phosphate <=> UMP + CO2 (R00965, EC 4.1.1.23). Catalysed by orotidine-5'-phosphate decarboxylase: pyrF (EDM05_016805).
* dUDP <=> dUTP. ATP + dUDP <=> ADP + dUTP (R02331, EC 2.7.4.6). Catalysed by nucleoside-diphosphate kinase: ndk.
* dTMP => dTDP. ATP + dTMP <=> ADP + dTDP (R02094, EC 2.7.4.9). Catalysed by dTMP kinase: tmk (EDM05_047120).
* dTDP <=> dTTP. ATP + dTDP <=> ADP + dTTP (R02093, EC 2.7.4.6). Catalysed by nucleoside-diphosphate kinase: ndk.
* Uracil => UMP. UMP + Diphosphate <=> Uracil + 5-Phospho-alpha-D-ribose 1-diphosphate (R00966, EC 2.4.2.9). Catalysed by uracil phosphoribosyltransferase: upp (EDM05_026015), upp (EDM05_047195); pyrimidine operon attenuation protein / uracil phosphoribosyltransferase: pyrR (EDM05_027085).
* UMP => Uridine. UMP + H2O <=> Uridine + Orthophosphate (R00963, EC 3.1.3.5). Catalysed by 5'/3'-nucleotidase: surE (EDM05_018465), surE (EDM05_053935).
* dUMP => dUDP. ATP + dUMP <=> ADP + dUDP (R02098, EC 2.7.4.9). Catalysed by dTMP kinase: tmk.
* dUMP => Deoxyuridine. dUMP + H2O <=> Deoxyuridine + Orthophosphate (R02102, EC 3.1.3.5). Catalysed by 5'/3'-nucleotidase: surE.
* dTMP => Thymidine. dTMP + H2O <=> Thymidine + Orthophosphate (R01569, EC 3.1.3.5). Catalysed by 5'/3'-nucleotidase: surE.
* CMP => Cytidine. CMP + H2O <=> Cytidine + Orthophosphate (R00511, EC 3.1.3.5). Catalysed by 5'/3'-nucleotidase: surE.
* dCDP <=> dCTP. ATP + dCDP <=> ADP + dCTP (R02326, EC 2.7.4.6). Catalysed by nucleoside-diphosphate kinase: ndk.
* dCMP => Deoxycytidine. dCMP + H2O <=> Deoxycytidine + Orthophosphate (R01664, EC 3.1.3.5). Catalysed by 5'/3'-nucleotidase: surE.
* 2'-Deoxy-5-hydroxymethylcytidine-5'-diphosphate => 2'-Deoxy-5-hydroxymethylcytidine-5'-triphosphate. 2'-Deoxy-5-hydroxymethylcytidine-5'-diphosphate + ATP <=> 2'-Deoxy-5-hydroxymethylcytidine-5'-triphosphate + ADP (R00139, EC 2.7.4.6). Catalysed by nucleoside-diphosphate kinase: ndk.
* 3'-UMP => Uridine. 3'-UMP + H2O <=> Uridine + Orthophosphate (R01877, EC 3.1.3.6). Catalysed by 5'/3'-nucleotidase: surE.
* 3'-CMP => Cytidine. 3'-CMP + H2O <=> Cytidine + Orthophosphate (R02370, EC 3.1.3.6). Catalysed by 5'/3'-nucleotidase: surE.

This pathway is Pyrimidine metabolism - Leptolyngbya sp. IPPAS B-1204.
KEGG pathway lepi00240
Class: Metabolism > Nucleotide metabolism
